1120941.3 (emmamglass/ProbioticsAndWomensHealth): Fatty acid biosynthesis
Organism: Actinomyces dentalis DSM 19115
34 reactions and 10 genes.
The model file names no subsystems; reactions are grouped by the subsystem or pathway that their identifiers have in BiGG, VMH, KEGG or MetaCyc, so a group may be only a fragment of its pathway.
Gene identifiers with a prefix, such as acq:AM609_06775, appear to be sequence matches in KEGG and can belong to other species.

1. ACCOACr (rxn38011_c), EC 6.4.1.2
   ATP + Acetyl-CoA + H2CO3 -> Malonyl-CoA + ADP + Phosphate + H+  (cytosol)
   Genes: acq:AM609_06775

2. FabD (rxn30156_c), EC 2.3.1.39, 2.3.1.85, 2.3.1.86
   H+ + Malonyl-CoA + ACP <-> CoA + Malonyl-acyl-carrierprotein-  (cytosol)
   Genes: acq:AM609_06765

3. 3-oxoacyl-[acyl-carrier-protein] synthase (rxn31276_c), EC 2.3.1.179, 2.3.1.180, 2.3.1.41
   Myristoyl-ACP + Malonyl-acyl-carrierprotein- <-> CO2 + 3-oxohexadecanoyl-acp + ACP  (cytosol)
   Genes: acq:AM609_06765 or acq:AM609_07520

4. (3R)-3-Hydroxypalmitoyl-[acyl-carrier-protein]:NADP+ oxidoreductase (rxn31257_c), EC 1.1.1.100, 2.3.1.85, 2.3.1.86
   R-3-hydroxypalmitoyl-acyl-carrierprotein- + NADP + 2 H+ <-> 3-oxohexadecanoyl-acp + NADPH  (cytosol)
   Genes: dwd:DSCW_59060 or acq:AM609_06765 or acq:AM609_09355 or dwd:DSCW_59070

5. Acetoacetyl-[Acyl-Carrier Protein] Synthase (rxn37965_c), EC 2.3.1.179, 2.3.1.180, 2.3.1.41
   Acetyl-ACP + Malonyl-acyl-carrierprotein- <-> CO2 + Acetoacetyl-ACP + ACP  (cytosol)
   Genes: acq:AM609_06765 or acq:AM609_07520

6. (3R)-3-Hydroxybutanoyl-[acyl-carrier protein]:NADP+ oxidoreductase (rxn31254_c), EC 1.1.1.100, 2.3.1.85, 2.3.1.86
   (R)-3-Hydroxybutanoyl-[acyl-carrier protein] + NADP <-> Acetoacetyl-ACP + NADPH  (cytosol)
   Genes: dwd:DSCW_59060 or acq:AM609_06765 or acq:AM609_09355 or dwd:DSCW_59070

7. 3-Oxoacyl-[Acyl-Carrier-Protein] Synthase Homolog (rxn30096_c), EC 2.3.1.-, 2.3.1.179, 2.3.1.41
   hexadecanoyl-acp + H+ + Malonyl-acyl-carrierprotein- <-> 3-Oxostearoyl-[acp] + CO2 + ACP  (cytosol)
   Genes: acq:AM609_06765 or acq:AM609_07520

8. Beta-Ketoacyl-Acp Synthetase (rxn38490_c), EC 2.3.1.179, 2.3.1.180, 2.3.1.41
   Dodecanoyl-ACP + Malonyl-acyl-carrierprotein- <-> CO2 + 3-oxotetradecanoyl-acp + ACP  (cytosol)
   Genes: acq:AM609_06765 or acq:AM609_07520

9. 3-Oxo-Meristoyl-[Acyl-Carrier Protein] Reductase (rxn38492_c), EC 1.1.1.100, 2.3.1.85, 2.3.1.86
   HMA + NADP <-> 3-oxotetradecanoyl-acp + NADPH  (cytosol)
   Genes: dwd:DSCW_59060 or acq:AM609_06765 or acq:AM609_09355 or dwd:DSCW_59070

10. 3-oxo-dodecanoyl-[acyl-carrier protein] synthase (rxn38487_c), EC 2.3.1.179, 2.3.1.180, 2.3.1.41
   Decanoyl-ACP + Malonyl-acyl-carrierprotein- <-> CO2 + 3-oxododecanoyl-acp + ACP  (cytosol)
   Genes: acq:AM609_06765 or acq:AM609_07520

11. 3-Oxo-Dodecanoyl-[Acyl-Carrier Protein] Reductase (rxn38489_c), EC 1.1.1.100, 2.3.1.85, 2.3.1.86
   D-3-Hydroxydodecanoyl-[acp] + NADP <-> 3-oxododecanoyl-acp + NADPH  (cytosol)
   Genes: dwd:DSCW_59060 or acq:AM609_06765 or acq:AM609_09355 or dwd:DSCW_59070

12. 3-oxo-decanoyl-[acyl-carrier protein] synthase (rxn38486_c), EC 2.3.1.179, 2.3.1.180, 2.3.1.41
   Octanoyl-ACP + Malonyl-acyl-carrierprotein- <-> CO2 + 3-oxodecanoyl-acp + ACP  (cytosol)
   Genes: acq:AM609_06765 or acq:AM609_07520

13. (3R)-3-Hydroxydecanoyl-[acyl-carrier-protein]:NADP+ oxidoreductase (rxn31255_c), EC 1.1.1.100, 2.3.1.85, 2.3.1.86
   (R)-3-Hydroxydecanoyl-[acyl-carrier protein] + NADP <-> 3-oxodecanoyl-acp + NADPH + H+  (cytosol)
   Genes: dwd:DSCW_59060 or acq:AM609_06765 or acq:AM609_09355 or dwd:DSCW_59070

14. 3-oxoacyl-[acyl-carrier-protein] synthase III, beta-ketoacyl-ACP synthase III / 3-ketoacyl-acyl carrier protein synthase III (KAS III) (rxn31225_c), EC 2.3.1.179, 2.3.1.180, 2.3.1.38
   Acetyl-CoA + ACP <-> CoA + Acetyl-ACP  (cytosol)
   Genes: acq:AM609_06765

15. 3-oxo-hexanoyl-[acyl-carrier protein] synthase (rxn38482_c), EC 2.3.1.179, 2.3.1.180, 2.3.1.41
   Butyryl-ACP + Malonyl-acyl-carrierprotein- <-> CO2 + 3-Oxohexanoyl-[acp] + ACP  (cytosol)
   Genes: acq:AM609_06765 or acq:AM609_07520

16. 3-Hydroxyhexanoyl-[Acyl-Carrier Protein] Reductase (rxn38484_c), EC 1.1.1.100, 2.3.1.85, 2.3.1.86
   D-3-Hydroxyhexanoyl-[acp] + NADP <-> 3-Oxohexanoyl-[acp] + NADPH  (cytosol)
   Genes: dwd:DSCW_59060 or acq:AM609_06765 or acq:AM609_09355 or dwd:DSCW_59070

17. 3-oxo-octanoyl-[acyl-carrier protein] synthase (rxn38485_c), EC 2.3.1.179, 2.3.1.180, 2.3.1.41
   H+ + Hexanoyl-ACP + Malonyl-acyl-carrierprotein- <-> CO2 + 3-oxooctanoyl-acp + ACP  (cytosol)
   Genes: acq:AM609_06765 or acq:AM609_07520

18. (3R)-3-Hydroxyoctanoyl-[acyl-carrier-protein]:NADP+ oxidoreductase (rxn31256_c), EC 1.1.1.100, 2.3.1.85, 2.3.1.86
   (R)-3-Hydroxyoctanoyl-[acyl-carrier protein] + NADP <-> 3-oxooctanoyl-acp + NADPH + H+  (cytosol)
   Genes: dwd:DSCW_59060 or acq:AM609_06765 or acq:AM609_09355 or dwd:DSCW_59070

19. fatty-acyl-ACP hydrolase (rxn08433_c), EC 3.1.2.-, 3.1.2.14
   H2O + Decanoyl-ACP <-> H+ + Decanoate + ACP  (cytosol)

20. Trans Dodec-2-Enoyl-[Acp] Reductase (rxn25749_c), EC 1.3.1.9, 2.3.1.86
   Dodecanoyl-ACP + NAD <-> (2E)-Dodecenoyl-[acp] + NADH + 2 H+  (cytosol)
   Genes: acq:AM609_06765

21. Fatty-Acid Synthase (rxn31325_c), EC 2.3.1.85, 2.3.1.86, 4.2.1.58
   D-3-Hydroxydodecanoyl-[acp] <-> H2O + (2E)-Dodecenoyl-[acp]  (cytosol)
   Genes: acq:AM609_06765

22. 2enoyl-acp reductase (c10:0) (rxn31272_c), EC 1.3.1.9, 2.3.1.86
   Decanoyl-ACP + NAD <-> (2E)-Decenoyl-[acp] + NADH + 2 H+  (cytosol)
   Genes: acq:AM609_06765

23. Fatty-Acid Synthase (rxn31324_c), EC 2.3.1.85, 2.3.1.86, 4.2.1.58
   (R)-3-Hydroxydecanoyl-[acyl-carrier protein] <-> H2O + H+ + (2E)-Decenoyl-[acp]  (cytosol)
   Genes: acq:AM609_06765

24. Fatty-Acid Synthase (rxn31323_c), EC 2.3.1.85, 2.3.1.86, 4.2.1.58
   (R)-3-Hydroxyoctanoyl-[acyl-carrier protein] <-> (2E)-Octenoyl-[acp] + H2O  (cytosol)
   Genes: acq:AM609_06765

25. Trans Oct-2-Enoyl-[Acp] Reductase (rxn25746_c), EC 1.3.1.9, 2.3.1.86
   Octanoyl-ACP + NAD <-> NADH + H+ + (2E)-Octenoyl-[acp]  (cytosol)
   Genes: acq:AM609_06765

26. Fatty-Acid Synthase (rxn31326_c), EC 2.3.1.85, 2.3.1.86, 4.2.1.59
   HMA <-> (2E)-Tetradecenoyl-[acp] + H2O  (cytosol)
   Genes: acq:AM609_06765

27. C-acyltransferase(decarboxylating, oxoacyl- and enoyl-reducing) (rxn31275_c), EC 1.3.1.9, 2.3.1.86
   NAD + Myristoyl-ACP <-> NADH + 2 H+ + (2E)-Tetradecenoyl-[acp]  (cytosol)
   Genes: acq:AM609_06765

28. 2enoyl-acp reductase (c16:0) (rxn31277_c), EC 1.3.1.9, 2.3.1.86
   NAD + hexadecanoyl-acp <-> (2E)-Hexadecenoyl-[acp] + NADH + H+  (cytosol)
   Genes: acq:AM609_06765

29. Fatty-Acid Synthase (rxn31327_c), EC 2.3.1.85, 2.3.1.86, 4.2.1.61
   2 H+ + R-3-hydroxypalmitoyl-acyl-carrierprotein- <-> H2O + (2E)-Hexadecenoyl-[acp]  (cytosol)
   Genes: acq:AM609_06765

30. Trans Hex-2-Enoyl-[Acp]-Reductase (rxn25745_c), EC 1.3.1.9, 2.3.1.86
   Hexanoyl-ACP + NAD <-> (2E)-Hexenoyl-[acp] + NADH + H+  (cytosol)
   Genes: acq:AM609_06765

31. Fatty-Acid Synthase (rxn31322_c), EC 2.3.1.85, 2.3.1.86, 4.2.1.58
   D-3-Hydroxyhexanoyl-[acp] <-> H2O + (2E)-Hexenoyl-[acp]  (cytosol)
   Genes: acq:AM609_06765

32. 2enoyl-acp reductase (c4:0) (rxn31253_c), EC 1.3.1.9, 2.3.1.86
   Butyryl-ACP + NAD <-> But-2-enoyl-[acyl-carrier protein] + NADH + 2 H+  (cytosol)
   Genes: acq:AM609_06765

33. Crotonoyl-[Acyl-Carrier-Protein] Hydratase (rxn31321_c), EC 4.2.1.58
   (R)-3-Hydroxybutanoyl-[acyl-carrier protein] <-> H2O + But-2-enoyl-[acyl-carrier protein]  (cytosol)
   Genes: acq:AM609_06765

34. Acyl-Coenzyme A Ligase (rxn37337_c), EC 6.2.1.3
   Palmitate + ATP + CoA -> Palmitoyl-CoA + PPi + AMP + H+  (cytosol)
   Genes: acq:AM609_08535 or acq:AM609_08540 or acq:AM609_03780 or acq:AM609_03785

Genes: acq:AM609_06775, dwd:DSCW_59060, acq:AM609_06765, acq:AM609_09355, dwd:DSCW_59070, acq:AM609_07520, acq:AM609_08535, acq:AM609_08540, acq:AM609_03780, acq:AM609_03785